bin4_IDBA_re-assembly_contigs.fa_assembly.RAST.mdl (vicru93/Community-scale-metabolic-modelling-in-AD): Glycine, serine and threonine metabolism
Organism: an organism or community that the file does not name
17 reactions and 27 genes.
The model file names no subsystems; reactions are grouped by the subsystem or pathway that their identifiers have in BiGG, VMH, KEGG or MetaCyc, so a group may be only a fragment of its pathway.

- ATP + Glycerate => ADP + H+ + 3-Phosphoglycerate in the cytosol. ATP:(R)-glycerate 3-phosphotransferase (EC 2.7.1.31), encoded by bin4_IDBA_re-assembly_contigs.fa_assembly.RAST.CDS.1900 and bin4_IDBA_re-assembly_contigs.fa_assembly.RAST.CDS.1900_mRNA.
- NAD + 3-Phosphoglycerate <=> NADH + H+ + 3-Phosphonooxypyruvate in the cytosol. 3-Phospho-D-glycerate:NAD+ 2-oxidoreductase (EC 1.1.1.95), encoded by bin4_IDBA_re-assembly_contigs.fa_assembly.RAST.CDS.954 and bin4_IDBA_re-assembly_contigs.fa_assembly.RAST.CDS.954_mRNA and bin4_IDBA_re-assembly_contigs.fa_assembly.RAST.CDS.355_mRNA and bin4_IDBA_re-assembly_contigs.fa_assembly.RAST.CDS.355 and bin4_IDBA_re-assembly_contigs.fa_assembly.RAST.CDS.329 and bin4_IDBA_re-assembly_contigs.fa_assembly.RAST.CDS.329_mRNA.
- 2-Oxoglutarate + phosphoserine <=> L-Glutamate + 3-Phosphonooxypyruvate in the cytosol. 3-Phosphoserine:2-oxoglutarate aminotransferase (EC 2.6.1.52), encoded by bin4_IDBA_re-assembly_contigs.fa_assembly.RAST.CDS.1388 and bin4_IDBA_re-assembly_contigs.fa_assembly.RAST.CDS.1388_mRNA.
- NAD + L-Homoserine <=> NADH + H+ + L-Aspartate4-semialdehyde in the cytosol. L-Homoserine:NAD+ oxidoreductase (EC 1.1.1.3), encoded by bin4_IDBA_re-assembly_contigs.fa_assembly.RAST.CDS.1955 and bin4_IDBA_re-assembly_contigs.fa_assembly.RAST.CDS.1955_mRNA.
- NADP + L-Homoserine <=> NADPH + H+ + L-Aspartate4-semialdehyde in the cytosol. L-Homoserine:NADP+ oxidoreductase (EC 1.1.1.3), encoded by bin4_IDBA_re-assembly_contigs.fa_assembly.RAST.CDS.1955 and bin4_IDBA_re-assembly_contigs.fa_assembly.RAST.CDS.1955_mRNA.
- NAD + L-Threonine <=> NADH + H+ + L-2-Amino-acetoacetate in the cytosol. L-Threonine:NAD+ oxidoreductase (EC 1.1.1.103), encoded by bin4_IDBA_re-assembly_contigs.fa_assembly.RAST.CDS.812.
- L-Threonine <=> Glycine + Acetaldehyde in the cytosol. L-threonine acetaldehyde-lyase (glycine-forming) (EC 4.1.2.5), encoded by bin4_IDBA_re-assembly_contigs.fa_assembly.RAST.CDS.2111_mRNA and bin4_IDBA_re-assembly_contigs.fa_assembly.RAST.CDS.2111.
- H2O + Glycine + 5-10-Methylenetetrahydrofolate <=> L-Serine + Tetrahydrofolate in the cytosol. 5,10-Methylenetetrahydrofolate:glycine hydroxymethyltransferase (EC 2.1.2.1), encoded by bin4_IDBA_re-assembly_contigs.fa_assembly.RAST.CDS.1186_mRNA and bin4_IDBA_re-assembly_contigs.fa_assembly.RAST.CDS.1186.
- Tetrahydrofolate + S-Aminomethyldihydrolipoylprotein => NH3 + 5-10-Methylenetetrahydrofolate + Dihydrolipolprotein in the cytosol. S-aminomethyldihydrolipoylprotein:(6S)-tetrahydrofolate aminomethyltransferase (ammonia-forming) (EC 2.1.2.10), encoded by bin4_IDBA_re-assembly_contigs.fa_assembly.RAST.CDS.1619 and bin4_IDBA_re-assembly_contigs.fa_assembly.RAST.CDS.1619_mRNA.
- NAD + Dihydrolipolprotein <=> NADH + H+ + Lipoylprotein in the cytosol. dihydrolipoylprotein:NAD+ oxidoreductase (EC 1.8.1.4), encoded by bin4_IDBA_re-assembly_contigs.fa_assembly.RAST.CDS.247_mRNA and bin4_IDBA_re-assembly_contigs.fa_assembly.RAST.CDS.247.
- Glycine + H+ + Lipoylprotein => CO2 + S-Aminomethyldihydrolipoylprotein in the cytosol. glycine:lipoylprotein oxidoreductase (decarboxylating and acceptor-aminomethylating) (EC 1.4.4.2), encoded by (bin4_IDBA_re-assembly_contigs.fa_assembly.RAST.CDS.1617_mRNA and bin4_IDBA_re-assembly_contigs.fa_assembly.RAST.CDS.1617) or (bin4_IDBA_re-assembly_contigs.fa_assembly.RAST.CDS.1618 and bin4_IDBA_re-assembly_contigs.fa_assembly.RAST.CDS.1618_mRNA).
- L-Allothreonine <=> Glycine + Acetaldehyde in the cytosol. L-Allothreonine acetaldehyde-lyase (EC 4.1.2.48, 4.1.2.49, 4.1.2.5), encoded by bin4_IDBA_re-assembly_contigs.fa_assembly.RAST.CDS.2111_mRNA and bin4_IDBA_re-assembly_contigs.fa_assembly.RAST.CDS.2111.
- Acetyl-CoA + Glycine => CoA + L-2-Amino-acetoacetate in the cytosol. Acetyl-CoA:glycine C-acetyltransferase (EC 2.3.1.29), encoded by bin4_IDBA_re-assembly_contigs.fa_assembly.RAST.CDS.943_mRNA and bin4_IDBA_re-assembly_contigs.fa_assembly.RAST.CDS.943.
- Glycine + H+ + Succinyl-CoA => CoA + CO2 + 5-Aminolevulinate in the cytosol. Succinyl-CoA:glycine C-succinyl-transferase(decarboxylating) (EC 2.3.1.37), no gene assigned.
- ATP + L-Aspartate => 4-Phospho-L-aspartate + ADP in the cytosol. ATP:L-aspartate 4-phosphotransferase (EC 2.7.2.4), no gene assigned.
- NADPH + H+ + 4-Phospho-L-aspartate => NADP + Phosphate + L-Aspartate4-semialdehyde in the cytosol. L-Aspartate-4-semialdehyde:NADP+ oxidoreductase (phosphorylating) (EC 1.2.1.11), no gene assigned.
- H2O + phosphoserine => Phosphate + L-Serine in the cytosol. O-phospho-L-serine phosphohydrolase (EC 3.1.3.3), no gene assigned.

Genes: bin4_IDBA_re-assembly_contigs.fa_assembly.RAST.CDS.247_mRNA, bin4_IDBA_re-assembly_contigs.fa_assembly.RAST.CDS.247, bin4_IDBA_re-assembly_contigs.fa_assembly.RAST.CDS.1900, bin4_IDBA_re-assembly_contigs.fa_assembly.RAST.CDS.1900_mRNA, bin4_IDBA_re-assembly_contigs.fa_assembly.RAST.CDS.1186_mRNA, bin4_IDBA_re-assembly_contigs.fa_assembly.RAST.CDS.1186, bin4_IDBA_re-assembly_contigs.fa_assembly.RAST.CDS.1955, bin4_IDBA_re-assembly_contigs.fa_assembly.RAST.CDS.1955_mRNA, bin4_IDBA_re-assembly_contigs.fa_assembly.RAST.CDS.1617_mRNA, bin4_IDBA_re-assembly_contigs.fa_assembly.RAST.CDS.1617, bin4_IDBA_re-assembly_contigs.fa_assembly.RAST.CDS.1618, bin4_IDBA_re-assembly_contigs.fa_assembly.RAST.CDS.1618_mRNA, bin4_IDBA_re-assembly_contigs.fa_assembly.RAST.CDS.954, bin4_IDBA_re-assembly_contigs.fa_assembly.RAST.CDS.954_mRNA, bin4_IDBA_re-assembly_contigs.fa_assembly.RAST.CDS.355_mRNA, bin4_IDBA_re-assembly_contigs.fa_assembly.RAST.CDS.355, bin4_IDBA_re-assembly_contigs.fa_assembly.RAST.CDS.329, bin4_IDBA_re-assembly_contigs.fa_assembly.RAST.CDS.329_mRNA, bin4_IDBA_re-assembly_contigs.fa_assembly.RAST.CDS.1619, bin4_IDBA_re-assembly_contigs.fa_assembly.RAST.CDS.1619_mRNA, bin4_IDBA_re-assembly_contigs.fa_assembly.RAST.CDS.812, bin4_IDBA_re-assembly_contigs.fa_assembly.RAST.CDS.2111_mRNA, bin4_IDBA_re-assembly_contigs.fa_assembly.RAST.CDS.2111, bin4_IDBA_re-assembly_contigs.fa_assembly.RAST.CDS.943_mRNA, bin4_IDBA_re-assembly_contigs.fa_assembly.RAST.CDS.943, bin4_IDBA_re-assembly_contigs.fa_assembly.RAST.CDS.1388, bin4_IDBA_re-assembly_contigs.fa_assembly.RAST.CDS.1388_mRNA